Propanoate metabolism in Lactobacillus reuteri (strain JCM 1112)
Subsystem of Path2Models BMID000000141335, a genome-scale metabolic model of Lactobacillus reuteri (strain JCM 1112). It holds 10 reactions and 28 genes.
The model assigns no subsystems; reactions are grouped by the KEGG pathway of their KEGG reaction, so a group may be only a fragment of its pathway. Arrows are two-way because the pipeline did not curate directions.

- CoA + acetoacetyl-CoA(4-) <-> 2 acetyl-CoA(4-) in the intracellular. Acetyl-CoA:acetyl-CoA C-acetyltransferase (EC 2.3.1.16, 2.3.1.9), encoded by LAR_0050.
- H(+) + malonyl-CoA(5-) + ADP + phosphate <-> acetyl-CoA(4-) + ATP + bicarbonate in the intracellular. Acetyl-CoA:carbon-dioxide ligase (ADP-forming) (EC 6.4.1.2), encoded by LAR_0918 or LAR_0919 or LAR_0920 or LAR_0922.
- ATP + propionate <-> propanoyl phosphate + ADP in the intracellular. ATP:propanoate phosphotransferase (EC 2.7.2.1, 2.7.2.15), encoded by LAR_0543 or LAR_1621.
- CoA + propanoyl phosphate <-> propionyl-CoA(4-) + phosphate in the intracellular. propanoyl-CoA:phosphate propanoyltransferase (EC 2.3.1.8, 2.3.1.n10), encoded by LAR_0393 or LAR_1628.
- H(+) + NADH(2-) + propionyl-CoA(4-) <-> CoA + NAD(+) + propanal in the intracellular. propanal:NAD+ oxidoreductase (CoA-acylating) (EC 1.2.1.10, 1.2.1.27), encoded by LAR_1623.
- H(+) + NADH(2-) + propanal <-> propan-1-ol + NAD(+) in the intracellular. Propane-1,3-diol:NAD+ 1-oxidoreductase (EC 1.1.1.1, 1.1.1.202), encoded by LAR_0029 or LAR_1622 or MetaCyc_GHNR_329_MONOMER or MetaCyc_GHNR_1481_MONOMER or MetaCyc_GHNR_1525_MONOMER or MetaCyc_GHNR_1561_MONOMER or MetaCyc_GHNR_1570_MONOMER or MetaCyc_GHNR_1629_MONOMER or MetaCyc_GHNR_1703_MONOMER.
- H(+) + NADH(2-) + 2-oxobutanoate <-> 2-hydroxybutyrate + NAD(+) in the intracellular. 2-Hydroxybutyrate:NAD+ oxidoreductase (EC 1.1.1.27), encoded by LAR_0185 or LAR_0688 or LAR_0853 or LAR_1206.
- H2O + propanal <-> propane-1,2-diol in the intracellular. propane-1,2-diol hydro-lyase (EC 4.2.1.28), encoded by LAR_1633 or LAR_1634 or LAR_1635.
- 3-oxopropanoate + L-glutamate <-> beta-alanine zwitterion + 2-oxoglutarate in the intracellular. beta-alanine:2-oxoglutarate aminotransferase (EC 2.6.1.19, 2.6.1.55), encoded by LAR_0189 or MetaCyc_GHNR_198_MONOMER.
- 3-oxopropanoate + L-alanine zwitterion <-> beta-alanine zwitterion + pyruvate in the intracellular. L-Alanine:3-oxopropanoate aminotransferase (EC 2.6.1.18), encoded by LAR_0189.